Pathway: Biosynthesis of cofactors - Corynebacterium diphtheriae HC01 (part 1 of 2)
KEGG pathway cdt01240
Organism: Corynebacterium diphtheriae HC01 (Prokaryotes > Bacteria > Actinomycetota > Corynebacterium)
Projected from a reference pathway through KEGG orthologs, so not all of it need apply to this organism.
Class: Pathway map

Cobalamin biosynthesis, cobyrinate a,c-diamide => cobalamin (module M00122, complete in this genome):
Step 1: Cob(II)yrinate a,c diamide => Adenosyl cobyrinate a,c diamide. 2 ATP + 2 Cob(II)yrinate a,c diamide + [Reduced NADPH---hemoprotein reductase] <=> 2 Triphosphate + 2 Adenosyl cobyrinate a,c diamide + [Oxidized NADPH---hemoprotein reductase] (R12184, EC 2.5.1.17). Catalysed by cob(I)alamin adenosyltransferase: CDHC01_1798; cob(I)alamin adenosyltransferase: CDHC01_1433.
Step 2: Adenosyl cobyrinate a,c diamide => Adenosyl cobyrinate hexaamide. Adenosyl cobyrinate a,c diamide + 4 L-Glutamine + 4 ATP + 4 H2O <=> Adenosyl cobyrinate hexaamide + 4 L-Glutamate + 4 Orthophosphate + 4 ADP (R05225, EC 6.3.5.10). Catalysed by adenosylcobyric acid synthase: cobQ (CDHC01_1439).
Step 3: Adenosyl cobyrinate hexaamide => Adenosyl cobinamide. ATP + Adenosyl cobyrinate hexaamide + (R)-1-Aminopropan-2-ol <=> ADP + Orthophosphate + Adenosyl cobinamide (R07302, EC 6.3.1.10). Catalysed by adenosylcobinamide-phosphate synthase: CDHC01_1621.
Step 4: Adenosyl cobinamide => Adenosyl cobinamide phosphate. Adenosyl cobinamide + ATP <=> Adenosyl cobinamide phosphate + ADP (R05221, EC 2.7.1.156). Catalysed by adenosylcobinamide kinase / adenosylcobinamide-phosphate guanylyltransferase: cobU (CDHC01_1569). Alternatively: Adenosyl cobinamide + GTP <=> Adenosyl cobinamide phosphate + GDP (R06558, EC 2.7.1.156). Catalysed by adenosylcobinamide kinase / adenosylcobinamide-phosphate guanylyltransferase: cobU.
- Alternative to steps 3-4: Adenosyl cobyrinate hexaamide => Adenosyl cobinamide phosphate. Adenosyl cobyrinate hexaamide + D-1-Aminopropan-2-ol O-phosphate + ATP <=> Adenosyl cobinamide phosphate + ADP + Orthophosphate (R06529, EC 6.3.1.10). Catalysed by adenosylcobinamide-phosphate synthase: CDHC01_1621.
Step 5: Adenosyl cobinamide phosphate => Adenosine-GDP-cobinamide. Adenosyl cobinamide phosphate + GTP <=> Adenosine-GDP-cobinamide + Diphosphate (R05222, EC 2.7.7.62). Catalysed by adenosylcobinamide kinase / adenosylcobinamide-phosphate guanylyltransferase: cobU.
Step 6: New starting compound: Dimethylbenzimidazole => N1-(5-Phospho-alpha-D-ribosyl)-5,6-dimethylbenzimidazole. Nicotinate D-ribonucleotide + Dimethylbenzimidazole <=> Nicotinate + N1-(5-Phospho-alpha-D-ribosyl)-5,6-dimethylbenzimidazole + H+ (R04148, EC 2.4.2.21). Catalysed by nicotinate-nucleotide--dimethylbenzimidazole phosphoribosyltransferase: cobT (CDHC01_1570).
Step 7: N1-(5-Phospho-alpha-D-ribosyl)-5,6-dimethylbenzimidazole => alpha-Ribazole. N1-(5-Phospho-alpha-D-ribosyl)-5,6-dimethylbenzimidazole + H2O <=> alpha-Ribazole + Orthophosphate (R04594, EC 3.1.3.73). Catalysed by ribonuclease H / adenosylcobalamin/alpha-ribazole phosphatase: CDHC01_1614.
Step 8: Adenosine-GDP-cobinamide + alpha-Ribazole => Cobamide coenzyme. Cobamide coenzyme + GMP <=> Adenosine-GDP-cobinamide + alpha-Ribazole (R05223, EC 2.7.8.26). Catalysed by adenosylcobinamide-GDP ribazoletransferase: cobS (CDHC01_1571).

Heme biosynthesis, bacteria, glutamyl-tRNA => coproporphyrin III => heme (module M00926, complete in this genome):
Step 1: L-Glutamyl-tRNA(Glu) => (S)-4-Amino-5-oxopentanoate. L-Glutamyl-tRNA(Glu) + NADPH + H+ <=> (S)-4-Amino-5-oxopentanoate + tRNA(Glu) + NADP+ (R04109, EC 1.2.1.70). Catalysed by glutamyl-tRNA reductase: hemA (CDHC01_0340).
Step 2: (S)-4-Amino-5-oxopentanoate => 5-Aminolevulinate. 5-Aminolevulinate <=> (S)-4-Amino-5-oxopentanoate (R02272, EC 5.4.3.8). Catalysed by glutamate-1-semialdehyde 2,1-aminomutase: hemL (CDHC01_0349).
Step 3: 5-Aminolevulinate => Porphobilinogen. 2 5-Aminolevulinate <=> Porphobilinogen + 2 H2O (R00036, EC 4.2.1.24). Catalysed by porphobilinogen synthase: hemB (CDHC01_0343).
Step 4: Porphobilinogen => Hydroxymethylbilane. 4 Porphobilinogen + H2O <=> Hydroxymethylbilane + 4 Ammonia (R00084, EC 2.5.1.61). Catalysed by hydroxymethylbilane synthase: hemC (CDHC01_0341).
Step 5: Hydroxymethylbilane => Uroporphyrinogen III. Hydroxymethylbilane <=> Uroporphyrinogen III + H2O (R03165, EC 4.2.1.75). Catalysed by uroporphyrinogen III methyltransferase / synthase: hemD (CDHC01_0342).
Step 6: Uroporphyrinogen III => Coproporphyrinogen III. Uroporphyrinogen III <=> Coproporphyrinogen III + 4 CO2 (R03197, EC 4.1.1.37). Catalysed by uroporphyrinogen decarboxylase: hemE (CDHC01_0347).
Step 7: Coproporphyrinogen III => Coproporphyrin III. Coproporphyrinogen III + 3 Oxygen <=> Coproporphyrin III + 3 Hydrogen peroxide (R04178, EC 1.3.3.15). Catalysed by protoporphyrinogen/coproporphyrinogen III oxidase: hemG (CDHC01_0348).
Step 8: Coproporphyrin III => Fe-coproporphyrin III. Fe-coproporphyrin III + 2 H+ <=> Coproporphyrin III + Fe2+ (R11329, EC 4.99.1.9). Catalysed by protoporphyrin/coproporphyrin ferrochelatase: hemH (CDHC01_1209).
Step 9: Fe-coproporphyrin III => Heme. Fe-coproporphyrin III + 2 Hydrogen peroxide <=> Heme + 2 CO2 + 4 H2O (R11522, EC 1.3.98.5). Catalysed by hydrogen peroxide-dependent heme synthase: CDHC01_1338.

NAD biosynthesis, aspartate => quinolinate => NAD (module M00115, complete in this genome):
Step 1: L-Aspartate => Iminoaspartate. L-Aspartate + Oxygen <=> Iminoaspartate + Hydrogen peroxide (R00481, EC 1.4.3.16). Catalysed by L-aspartate oxidase: nadB (CDHC01_2148).
Step 2: Iminoaspartate => Quinolinate. Quinolinate + 2 H2O + Orthophosphate <=> Iminoaspartate + Glycerone phosphate (R04292, EC 2.5.1.72). Catalysed by quinolinate synthase: nadA (CDHC01_2147).
Step 3: Quinolinate => Nicotinate D-ribonucleotide. Nicotinate D-ribonucleotide + Diphosphate + CO2 <=> Quinolinate + 5-Phospho-alpha-D-ribose 1-diphosphate (R03348, EC 2.4.2.19). Catalysed by nicotinate-nucleotide pyrophosphorylase (carboxylating): nadC (CDHC01_2149).
Step 4: Nicotinate D-ribonucleotide => Deamino-NAD+. ATP + Nicotinate D-ribonucleotide <=> Diphosphate + Deamino-NAD+ (R03005, EC 2.7.7.18). Catalysed by nicotinate-nucleotide adenylyltransferase: nadD (CDHC01_1709).
Step 5: Deamino-NAD+ => NAD+. ATP + Deamino-NAD+ + Ammonia <=> AMP + Diphosphate + NAD+ (R00189, EC 6.3.1.5). Catalysed by NAD+ synthase: nadE (CDHC01_1784).

Coenzyme A biosynthesis, pantothenate => CoA (module M00120, complete in this genome):
Step 1: Pantothenate => D-4'-Phosphopantothenate. ATP + Pantothenate <=> ADP + D-4'-Phosphopantothenate (R03018, EC 2.7.1.33). Catalysed by type I pantothenate kinase: coaA (CDHC01_0838).
Step 2: D-4'-Phosphopantothenate => (R)-4'-Phosphopantothenoyl-L-cysteine. CTP + D-4'-Phosphopantothenate + L-Cysteine <=> CMP + Diphosphate + (R)-4'-Phosphopantothenoyl-L-cysteine (R04231, EC 6.3.2.5). Catalysed by phosphopantothenoylcysteine decarboxylase / phosphopantothenate---cysteine ligase: dfp (CDHC01_1254).
Step 3: (R)-4'-Phosphopantothenoyl-L-cysteine => Pantetheine 4'-phosphate. (R)-4'-Phosphopantothenoyl-L-cysteine <=> Pantetheine 4'-phosphate + CO2 (R03269, EC 4.1.1.36). Catalysed by phosphopantothenoylcysteine decarboxylase / phosphopantothenate---cysteine ligase: dfp.
Step 4: Pantetheine 4'-phosphate => Dephospho-CoA. ATP + Pantetheine 4'-phosphate <=> Diphosphate + Dephospho-CoA (R03035, EC 2.7.7.3). Catalysed by pantetheine-phosphate adenylyltransferase: coaD (CDHC01_1050).
Step 5: Dephospho-CoA => CoA. ATP + Dephospho-CoA <=> ADP + CoA (R00130, EC 2.7.1.24). Catalysed by dephospho-CoA kinase: coaE (CDHC01_1081).

Biotin biosynthesis, pimeloyl-ACP/CoA => biotin (module M00123, complete in this genome):
Step 1: Pimeloyl-[acyl-carrier protein] => 8-Amino-7-oxononanoate. Pimeloyl-[acyl-carrier protein] + L-Alanine <=> 8-Amino-7-oxononanoate + Acyl-carrier protein + CO2 (R10124, EC 2.3.1.47). Catalysed by 8-amino-7-oxononanoate synthase: CDHC01_1324.
Step 2: New starting compound: Pimeloyl-CoA => 8-Amino-7-oxononanoate. Pimeloyl-CoA + L-Alanine <=> 8-Amino-7-oxononanoate + CoA + CO2 (R03210, EC 2.3.1.47). Catalysed by 8-amino-7-oxononanoate synthase: CDHC01_1324.
Step 3: 8-Amino-7-oxononanoate => 7,8-Diaminononanoate. S-Adenosyl-L-methionine + 8-Amino-7-oxononanoate <=> S-Adenosyl-4-methylthio-2-oxobutanoate + 7,8-Diaminononanoate (R03231, EC 2.6.1.62). Catalysed by adenosylmethionine---8-amino-7-oxononanoate aminotransferase: bioA (CDHC01_1120).
Step 4: 7,8-Diaminononanoate => Dethiobiotin. ATP + 7,8-Diaminononanoate + CO2 <=> ADP + Orthophosphate + Dethiobiotin (R03182, EC 6.3.3.3). Catalysed by dethiobiotin synthetase: bioD1 (CDHC01_1118), bioD (CDHC01_1121).
Step 5: Dethiobiotin => Biotin. Dethiobiotin + Sulfur donor + 2 S-Adenosyl-L-methionine + 2 e- + 2 H+ <=> Biotin + 2 L-Methionine + 2 5'-Deoxyadenosine (R01078, EC 2.8.1.6). Catalysed by biotin synthase: bioB (CDHC01_0102), CDHC01_1035.

Adenine ribonucleotide biosynthesis, IMP => ADP,ATP (module M00049, complete in this genome):
Step 1: IMP => N6-(1,2-Dicarboxyethyl)-AMP. GTP + IMP + L-Aspartate <=> GDP + Orthophosphate + N6-(1,2-Dicarboxyethyl)-AMP (R01135, EC 6.3.4.4). Catalysed by adenylosuccinate synthase: purA (CDHC01_1959).
Step 2: N6-(1,2-Dicarboxyethyl)-AMP => AMP. N6-(1,2-Dicarboxyethyl)-AMP <=> Fumarate + AMP (R01083, EC 4.3.2.2). Catalysed by adenylosuccinate lyase: purB (CDHC01_1842).
Step 3: AMP => ADP. ATP + AMP <=> 2 ADP (R00127, EC 2.7.4.3). Catalysed by adenylate kinase: adk (CDHC01_0479).
Step 4: ADP => ATP. ATP + NDP <=> ADP + Nucleoside triphosphate (R00331, EC 2.7.4.6). Catalysed by nucleoside-diphosphate kinase: ndk (CDHC01_1717).

C1-unit interconversion, prokaryotes (module M00140, complete in this genome):
Step 1: Tetrahydrofolate => 5,10-Methylenetetrahydrofolate. 5,10-Methylenetetrahydrofolate + Glycine + H2O <=> Tetrahydrofolate + L-Serine (R00945, EC 2.1.2.1). Catalysed by glycine hydroxymethyltransferase: glyA (CDHC01_0839).
Step 2: 5,10-Methylenetetrahydrofolate <=> 5,10-Methenyltetrahydrofolate. 5,10-Methylenetetrahydrofolate + NADP+ <=> 5,10-Methenyltetrahydrofolate + NADPH (R01220, EC 1.5.1.5). Catalysed by methylenetetrahydrofolate dehydrogenase (NADP+) / methenyltetrahydrofolate cyclohydrolase: folD (CDHC01_0558).
Step 3: 5,10-Methenyltetrahydrofolate <=> 10-Formyltetrahydrofolate. 5,10-Methenyltetrahydrofolate + H2O <=> 10-Formyltetrahydrofolate + H+ (R01655, EC 3.5.4.9). Catalysed by methylenetetrahydrofolate dehydrogenase (NADP+) / methenyltetrahydrofolate cyclohydrolase: folD.
Step 4: 10-Formyltetrahydrofolate => Tetrahydrofolate. Tetrahydrofolate + Formate + ATP <=> ADP + Orthophosphate + 10-Formyltetrahydrofolate (R00943, EC 6.3.4.3). Catalysed by formate--tetrahydrofolate ligase: fhs (CDHC01_1182).

Lipoic acid biosynthesis, plants and bacteria, octanoyl-ACP => dihydrolipoyl-E2/H (module M00881, complete in this genome):
Step 1: Octanoyl-[acp] => [Lipoyl-carrier protein E2]-N6-octanoyl-L-lysine. Octanoyl-[acp] + Lipoyl-carrier protein E2 <=> [Lipoyl-carrier protein E2]-N6-octanoyl-L-lysine + Acyl-carrier protein (R12427, EC 2.3.1.181). Catalysed by lipoyl(octanoyl) transferase: lipB (CDHC01_1576).
Step 2: [Lipoyl-carrier protein E2]-N6-octanoyl-L-lysine => Enzyme N6-(dihydrolipoyl)lysine. [Lipoyl-carrier protein E2]-N6-octanoyl-L-lysine + [Fe-S] cluster scaffold protein carrying a [4Fe-4S]2+ cluster + 2 S-Adenosyl-L-methionine + 2 Reduced [2Fe-2S] ferredoxin + 8 H+ <=> Enzyme N6-(dihydrolipoyl)lysine + [Fe-S] cluster scaffold protein + 2 Hydrogen sulfide + 4 Fe2+ + 2 L-Methionine + 2 5'-Deoxyadenosine + 2 Oxidized [2Fe-2S] ferredoxin (R12423, EC 2.8.1.8). Catalysed by lipoyl synthase: lipA (CDHC01_1577).
Step 3: From the substrate of step 1: Octanoyl-[acp] => [Glycine cleavage system H]-N6-octanoyl-L-lysine. Octanoyl-[acp] + Glycine cleavage system H <=> [Glycine cleavage system H]-N6-octanoyl-L-lysine + Acyl-carrier protein (R12428, EC 2.3.1.181). Catalysed by lipoyl(octanoyl) transferase: lipB.
Step 4: [Glycine cleavage system H]-N6-octanoyl-L-lysine => Dihydrolipoylprotein. [Glycine cleavage system H]-N6-octanoyl-L-lysine + [Fe-S] cluster scaffold protein carrying a [4Fe-4S]2+ cluster + 2 S-Adenosyl-L-methionine + 2 Reduced [2Fe-2S] ferredoxin + 8 H+ <=> Dihydrolipoylprotein + [Fe-S] cluster scaffold protein + 2 Hydrogen sulfide + 4 Fe2+ + 2 L-Methionine + 2 5'-Deoxyadenosine + 2 Oxidized [2Fe-2S] ferredoxin (R12424, EC 2.8.1.8). Catalysed by lipoyl synthase: lipA.

Cobalamin biosynthesis, aerobic, uroporphyrinogen III => precorrin 2 => cobyrinate a,c-diamide (module M00925, partly present):
Step 1: Uroporphyrinogen III => Precorrin 2. 2 S-Adenosyl-L-methionine + Uroporphyrinogen III <=> 2 S-Adenosyl-L-homocysteine + Precorrin 2 (R03194, EC 2.1.1.107). Catalysed by uroporphyrin-III C-methyltransferase: CDHC01_1429; uroporphyrinogen III methyltransferase / synthase: hemD.
Step 2: Precorrin 2 => Precorrin 3A. S-Adenosyl-L-methionine + Precorrin 2 <=> S-Adenosyl-L-homocysteine + Precorrin 3A + H+ (R03948, EC 2.1.1.130). Catalysed by precorrin-2 C20-methyltransferase / precorrin-3B C17-methyltransferase: cobIJ (CDHC01_1162).
Step 3: Precorrin 3A => Precorrin 3B. Precorrin 3A + Oxygen + NADH + H+ <=> Precorrin 3B + NAD+ + H2O (R05217, EC 1.14.13.83). Catalysed by precorrin-3B synthase: CDHC01_1160.
Step 4: Precorrin 3B => Precorrin 4. S-Adenosyl-L-methionine + Precorrin 3B <=> S-Adenosyl-L-homocysteine + Precorrin 4 (R05180, EC 2.1.1.131). Catalysed by precorrin-2 C20-methyltransferase / precorrin-3B C17-methyltransferase: cobIJ.
Step 5: Precorrin 4 => Precorrin 5. S-Adenosyl-L-methionine + Precorrin 4 <=> S-Adenosyl-L-homocysteine + Precorrin 5 (R05181, EC 2.1.1.133). Catalysed by precorrin-4/cobalt-precorrin-4 C11-methyltransferase: cobM (CDHC01_1164).
Step 6: Precorrin 5 => Precorrin 6X. Precorrin 6X + Acetate + S-Adenosyl-L-homocysteine <=> Precorrin 5 + S-Adenosyl-L-methionine + H2O (R05219, EC 2.1.1.152). Catalysed by precorrin-6A synthase: CDHC01_0735.
Step 7: Precorrin 6X => Precorrin 6Y. Precorrin 6Y + NADP+ <=> Precorrin 6X + NADPH + H+ (R05150, EC 1.3.1.54). Catalysed by precorrin-6A/cobalt-precorrin-6A reductase: cobK (CDHC01_1163).
Step 8: Precorrin 6Y => Precorrin 8X. 2 S-Adenosyl-L-methionine + Precorrin 6Y <=> 2 S-Adenosyl-L-homocysteine + Precorrin 8X + CO2 (R05149, EC 2.1.1.132). Catalysed by precorrin-6B C5,15-methyltransferase / cobalt-precorrin-6B C5,C15-methyltransferase: cobL (CDHC01_1165).
Step 9: Precorrin 8X <=> Hydrogenobyrinate (R05177, EC 5.4.99.61). Catalysed by precorrin-8X/cobalt-precorrin-8 methylmutase: cobH (CDHC01_1161).
Step 10: Hydrogenobyrinate => Hydrogenobyrinate a,c diamide. Hydrogenobyrinate + 2 L-Glutamine + 2 ATP + 2 H2O <=> Hydrogenobyrinate a,c diamide + 2 Orthophosphate + 2 L-Glutamate + 2 ADP (R05224, EC 6.3.5.9). Catalysed by cobyrinic acid a,c-diamide synthase: CDHC01_1432.
Step 11: Hydrogenobyrinate a,c diamide => Cob(II)yrinate a,c diamide. Hydrogenobyrinate a,c diamide + Cobalt ion + ATP + H2O <=> Cob(II)yrinate a,c diamide + Orthophosphate + ADP + H+ (R05227, EC 6.6.1.2). Catalysed by cobaltochelatase CobN: cobN (CDHC01_1159).

Heme biosynthesis, plants and bacteria, glutamate => heme (module M00121, partly present):
Step 1: L-Glutamate => L-Glutamyl-tRNA(Glu). tRNA(Glu) + L-Glutamate + ATP <=> L-Glutamyl-tRNA(Glu) + Diphosphate + AMP (R05578, EC 6.1.1.17). Catalysed by glutamyl-tRNA synthetase: gltX (CDHC01_0207), gltS (CDHC01_1024).
Step 2: L-Glutamyl-tRNA(Glu) => (S)-4-Amino-5-oxopentanoate. Reaction R04109 (hemA), as in step 1 of module M00926.
Step 3: (S)-4-Amino-5-oxopentanoate => 5-Aminolevulinate. Reaction R02272 (hemL), as in step 2 of module M00926.
Step 4: 5-Aminolevulinate => Porphobilinogen. Reaction R00036 (hemB), as in step 3 of module M00926.
Step 5: Porphobilinogen => Hydroxymethylbilane. Reaction R00084 (hemC), as in step 4 of module M00926.
Step 6: Hydroxymethylbilane => Uroporphyrinogen III. Reaction R03165 (hemD), as in step 5 of module M00926.
Step 7: Uroporphyrinogen III => Coproporphyrinogen III. Reaction R03197 (hemE), as in step 6 of module M00926.
Step 8: Coproporphyrinogen III => Protoporphyrinogen IX. Reaction R03220 or R06895. No gene is listed for this step.
Step 9: Protoporphyrinogen IX => Protoporphyrin. Protoporphyrinogen IX + 3 Oxygen <=> Protoporphyrin + 3 Hydrogen peroxide (R03222, EC 1.3.3.4). Catalysed by protoporphyrinogen/coproporphyrinogen III oxidase: hemG.
Step 10: Protoporphyrin => Heme. Protoporphyrin + Fe2+ <=> Heme + 2 H+ (R00310, EC 4.98.1.1). Catalysed by protoporphyrin/coproporphyrin ferrochelatase: hemH.

Riboflavin biosynthesis, plants and bacteria, GTP => riboflavin/FMN/FAD (module M00125, partly present):
Step 1: GTP => 2,5-Diamino-6-(5-phospho-D-ribosylamino)pyrimidin-4(3H)-one. GTP + 4 H2O <=> Formate + 2,5-Diamino-6-(5-phospho-D-ribosylamino)pyrimidin-4(3H)-one + 2 Orthophosphate (R00425, EC 3.5.4.25). Catalysed by 3,4-dihydroxy 2-butanone 4-phosphate synthase / GTP cyclohydrolase II: ribA (CDHC01_1245).
Step 2: 2,5-Diamino-6-(5-phospho-D-ribosylamino)pyrimidin-4(3H)-one => 5-Amino-6-(5'-phosphoribosylamino)uracil. 2,5-Diamino-6-(5-phospho-D-ribosylamino)pyrimidin-4(3H)-one + H2O <=> 5-Amino-6-(5'-phosphoribosylamino)uracil + Ammonia (R03459, EC 3.5.4.26). Catalysed by diaminohydroxyphosphoribosylaminopyrimidine deaminase / 5-amino-6-(5-phosphoribosylamino)uracil reductase: ribD (CDHC01_1247).
Step 3: 5-Amino-6-(5'-phosphoribosylamino)uracil => 5-Amino-6-(5'-phospho-D-ribitylamino)uracil. 5-Amino-6-(5'-phospho-D-ribitylamino)uracil + NADP+ <=> 5-Amino-6-(5'-phosphoribosylamino)uracil + NADPH + H+ (R03458, EC 1.1.1.193). Catalysed by diaminohydroxyphosphoribosylaminopyrimidine deaminase / 5-amino-6-(5-phosphoribosylamino)uracil reductase: ribD.
Step 4: 5-Amino-6-(5'-phospho-D-ribitylamino)uracil => 5-Amino-6-(1-D-ribitylamino)uracil. Reaction R07280. No gene is listed for this step.
Step 5: New starting compound: D-Ribulose 5-phosphate => L-3,4-Dihydroxybutan-2-one 4-phosphate. D-Ribulose 5-phosphate <=> L-3,4-Dihydroxybutan-2-one 4-phosphate + Formate (R07281, EC 4.1.99.12). Catalysed by 3,4-dihydroxy 2-butanone 4-phosphate synthase / GTP cyclohydrolase II: ribA.
Step 6: 5-Amino-6-(1-D-ribitylamino)uracil + L-3,4-Dihydroxybutan-2-one 4-phosphate => 6,7-Dimethyl-8-(D-ribityl)lumazine. 5-Amino-6-(1-D-ribitylamino)uracil + L-3,4-Dihydroxybutan-2-one 4-phosphate <=> 6,7-Dimethyl-8-(D-ribityl)lumazine + 2 H2O + Orthophosphate (R04457, EC 2.5.1.78). Catalysed by 6,7-dimethyl-8-ribityllumazine synthase: ribH (CDHC01_1244).
Step 7: 6,7-Dimethyl-8-(D-ribityl)lumazine => Riboflavin. 2 6,7-Dimethyl-8-(D-ribityl)lumazine <=> Riboflavin + 5-Amino-6-(1-D-ribitylamino)uracil (R00066, EC 2.5.1.9). Catalysed by riboflavin synthase: ribE (CDHC01_1246).
Step 8: Riboflavin => FMN. ATP + Riboflavin <=> ADP + FMN (R00549, EC 2.7.1.26). Catalysed by riboflavin kinase / FMN adenylyltransferase: CDHC01_1415.
Step 9: FMN => FAD. ATP + FMN <=> Diphosphate + FAD (R00161, EC 2.7.7.2). Catalysed by riboflavin kinase / FMN adenylyltransferase: CDHC01_1415.

Tetrahydrofolate biosynthesis, mediated by ribA and trpF, GTP => THF (module M00840, partly present):
Step 1: GTP => 2,5-Diamino-6-(5-phospho-D-ribosylamino)pyrimidin-4(3H)-one. Reaction R00425 (ribA), as in step 1 of module M00125.
Step 2: 2,5-Diamino-6-(5-phospho-D-ribosylamino)pyrimidin-4(3H)-one => Dihydroneopterin phosphate. Reaction R11072. No gene is listed for this step.
Step 3: Dihydroneopterin phosphate => 7,8-Dihydroneopterin. Reaction R04621. No gene is listed for this step.
Step 4: 7,8-Dihydroneopterin => 6-(Hydroxymethyl)-7,8-dihydropterin. 7,8-Dihydroneopterin <=> Glycolaldehyde + 6-(Hydroxymethyl)-7,8-dihydropterin (R03504, EC 4.1.2.25). Catalysed by 7,8-dihydroneopterin aldolase/epimerase/oxygenase: folX (CDHC01_1894).
